Lactobacillus curvatus strain RI-124 (Tjmoutinho/Lactobacillus): Ubiquinone and other terpenoid-quinone biosynthesis
Organism: Latilactobacillus curvatus
6 reactions.
The model file names no subsystems; reactions are grouped by the subsystem or pathway that their identifiers have in BiGG, VMH, KEGG or MetaCyc, so a group may be only a fragment of its pathway.

1. S-adenosyl-L-methionine:3-(all-trans-octaprenyl)benzene-1,2-diol 2-O-methyltransferase (rxn03395_c), EC 2.1.1.222
   S-Adenosyl-L-methionine + 2-Octaprenyl-6-hydroxyphenol => S-Adenosyl-homocysteine + H+ + 2-Octaprenyl-6-methoxyphenol  (cytosol)

2. all-trans-octaprenyl-diphosphate:4-hydroxybenzoate 3-octaprenyltransferase (rxn03893_c), EC 2.5.1.-, 2.5.1.39
   4-Hydroxybenzoate + Farnesylfarnesylgeraniol => PPi + H+ + 3-Octaprenyl-4-hydroxybenzoate  (cytosol)

3. 3-octaprenyl-4-hydroxybenzoate carboxy-lyase (rxn03393_c), EC 4.1.1.-
   H+ + 3-Octaprenyl-4-hydroxybenzoate => CO2 + 2-Octaprenylphenol  (cytosol)

4. rxn03397_c, EC 2.1.1.201
   S-Adenosyl-L-methionine + 2-Octaprenyl-6-methoxy-1,4-benzoquinone => S-Adenosyl-homocysteine + H+ + 2-Octaprenyl-3-methyl-6-methoxy-1,4-benzoquinone  (cytosol)

5. 2-Octaprenyl-3-methyl-6-methoxy-1,4-benzoquinone ,NADPH2:oxygen oxidoreductase (rxn04139_c), EC 1.14.13.-
   NADPH + O2 + H+ + 2-Octaprenyl-3-methyl-6-methoxy-1,4-benzoquinone => H2O + NADP + 2-Octaprenyl-3-methyl-5-hydroxy-6-methoxy-1,4-benzoquinone  (cytosol)

6. 3-demethylubiquinone-9 3-o-methyltransferase (rxn11946_c), EC 2.1.1.64
   S-Adenosyl-L-methionine + 2-Octaprenyl-3-methyl-5-hydroxy-6-methoxy-1,4-benzoquinone => S-Adenosyl-homocysteine + H+ + Ubiquinone-8  (cytosol)